AGORA2 Bacillus mojavensis RO H 1: Vitamin B12 metabolism
Organism: Bacillus mojavensis RO H 1
14 reactions and 8 genes.

1. adenosylcobinamide amidohydrolase, EC 3.5.1.90
   adenosyl-cobyric acid + 1-Aminopropan-2-ol <-> Adenosyl cobinamide + H2O  (cytosol)
   Genes: g.206745.CDS.760

2. Adenosyl cobinamide kinase, EC 2.7.1.156
   Adenosyl cobinamide + ATP -> Adenosyl cobinamide phosphate + ADP + H+  (cytosol)
   Genes: g.206745.CDS.3732

3. Adenosyl cobinamide phosphate guanyltransferase, EC 2.7.1.156
   Adenosyl cobinamide phosphate + GTP + H+ -> Adenosine-GDP-cobinamide + Diphosphate  (cytosol)

4. Adenosylcobalamin 5-phosphate synthase, EC 3.1.3.73
   Adenosine-GDP-cobinamide + N1-(alpha-D-ribosyl)-5,6-dimethylbenzimidazole -> Adenosylcobalamin + GMP + H+  (cytosol)

5. Adenosyl cobinamide kinase (GTP), EC 2.7.1.156
   Adenosyl cobinamide + GTP -> Adenosyl cobinamide phosphate + GDP + H+  (cytosol)
   Genes: g.206745.CDS.3732

6. Cobinamide adenyltransferase, EC 2.5.1.17
   ATP + Cobinamide + H+ <-> Adenosyl cobinamide + triphosphate(5-)  (cytosol)
   Genes: g.206745.CDS.978

7. Oxygen Independent coproporphyrinogen-III oxidase, EC 1.3.99.22
   2 S-Adenosyl-L-methionine + Coproporphyrinogen III -> 2 CO2 + 2 5-Deoxyadenosine + 2 L-methionine + Protoporphyrinogen IX  (cytosol)
   Genes: g.206745.CDS.207

8. cob(II)yrinic acid a,c-diamide reductase, EC 1.16.8.1
   2 Cob(II)yrinate a,c diamide + NADH -> 2 Cob(I)yrinate a,c diamide + H+ + NAD+  (cytosol)
   Genes: 1051501.3.peg.371

9. cob(I)yrinic acid a,c-diamide adenosyltransferase, EC 2.5.1.17
   ATP + Cob(I)yrinate a,c diamide + H+ -> Adenosyl cobyrinate diamide + triphosphate(5-)  (cytosol)
   Genes: 1051501.3.peg.371

10. alpha-ribazole 5-phosphate phosphatase, EC 3.1.3.-
   N1-(5-Phospho-alpha-D-ribosyl)-5,6-dimethylbenzimidazole + H2O -> phosphate + N1-(alpha-D-ribosyl)-5,6-dimethylbenzimidazole  (cytosol)

11. S adenosyl L methionine uroporphyrinogen III C methyltransferase
   S-Adenosyl-L-methionine + Uroporphyrinogen III <-> S-Adenosyl-L-homocysteine + H+ + Precorrin 1  (cytosol)
   Genes: g.206745.CDS.4143 or g.206745.CDS.1393

12. S adenosyl L methionine precorrin 1 C methyltransferase
   S-Adenosyl-L-methionine + Precorrin 1 <-> S-Adenosyl-L-homocysteine + dihydrosirohydrochlorin  (cytosol)
   Genes: g.206745.CDS.1393 or g.206745.CDS.4143

13. sirohydrochlorin dehydrogenase (NAD), EC 1.3.1.76, 2.1.1.107
   dihydrosirohydrochlorin + NAD+ -> H+ + NADH + sirohydrochlorin  (cytosol)

14. sirohydrochlorin ferrochelatase, EC 2.1.1.107, 1.3.1.76, 4.99.1.4
   Fe2+ + sirohydrochlorin -> 3 H+ + Siroheme  (cytosol)
   Genes: g.206745.CDS.1290

Genes: g.206745.CDS.760, g.206745.CDS.3732, g.206745.CDS.978, g.206745.CDS.207, 1051501.3.peg.371, g.206745.CDS.1393, g.206745.CDS.4143, g.206745.CDS.1290